Pyrimidine catabolism in Salmonella enterica subsp enterica serovar Enteritidis str CDC 2010K 0895
Subsystem of AGORA2 Salmonella enterica subsp enterica serovar Enteritidis str CDC 2010K 0895, a genome-scale metabolic model of Salmonella enterica subsp enterica serovar Enteritidis str CDC 2010K 0895, version 2.01. It holds 12 reactions and 8 genes.

1. Cytosine Deaminase, EC 3.5.4.1
   cytosine + H2O + H+ -> Ammonium + uracil  (cytosol)
   Genes: SEEE0895_RS37125

2. Pyrimidine-Nucleoside Phosphorylase (Uracil), EC 2.4.2.2, 2.4.2.3
   phosphate + Uridine <-> alpha-D-Ribose 1-phosphate + uracil  (cytosol)
   Genes: SEEE0895_RS27075

3. DUTP Diphosphatase, EC 3.6.1.-, 3.6.1.23, 3.6.1.9
   dUTP + H2O -> dUMP + H+ + Diphosphate  (cytosol)
   Genes: SEEE0895_RS42765

4. 5-Nucleotidase (dUMP), EC 3.1.3.5, 3.1.3.89
   dUMP + H2O -> Deoxyuridine + phosphate  (cytosol)
   Genes: (SEEE0895_RS25180 or SEEE0895_RS39580) or SEEE0895_RS35095

5. 5-Methylcytosine aminohydrolase, EC 3.5.4.1
   5-Methylcytosine + H2O + H+ -> Ammonium + Thymine  (cytosol)
   Genes: SEEE0895_RS37125

6. Thymidine Phosphorylase, EC 2.4.2.2, 2.4.2.4
   phosphate + Thymidine <-> 2-Deoxy-D-ribose 1-phosphate + Thymine  (cytosol)
   Genes: SEEE0895_RS25480

7. 5-Nucleotidase (UMP), EC 3.1.3.5
   H2O + UMP -> phosphate + Uridine  (cytosol)
   Genes: SEEE0895_RS39580 or SEEE0895_RS25180

8. 5-Nucleotidase (dCMP), EC 3.1.3.5, 3.1.3.89
   dCMP + H2O -> Deoxycytidine + phosphate  (cytosol)
   Genes: SEEE0895_RS39580 or SEEE0895_RS25180

9. Deoxycytidine Deaminase, EC 3.5.4.5
   Deoxycytidine + H2O + H+ -> Deoxyuridine + Ammonium  (cytosol)
   Genes: SEEE0895_RS38170

10. 5-Nucleotidase (CMP), EC 3.1.3.5, 3.1.3.91
   CMP + H2O -> Cytidine + phosphate  (cytosol)
   Genes: SEEE0895_RS25180 or SEEE0895_RS39580

11. Cytidine Deaminase, EC 3.5.4.5
   Cytidine + H2O + H+ -> Ammonium + Uridine  (cytosol)
   Genes: SEEE0895_RS38170

12. 5-Nucleotidase (dTMP), EC 3.1.3.35, 3.1.3.5, 3.1.3.89
   dTMP + H2O -> phosphate + Thymidine  (cytosol)
   Genes: SEEE0895_RS25180 or SEEE0895_RS39580